SRR9274835.asm1 (Gibbons-Lab/2021_microbiome_course_data): Transport, ABC system
Organism: an organism or community that the file does not name
5 reactions and 7 genes.
The model file names no subsystems; reactions are grouped by the subsystem or pathway that their identifiers have in BiGG, VMH, KEGG or MetaCyc, so a group may be only a fragment of its pathway.

reaction | equation | compartment | EC | gene rule | PMID
GABA transport via ABC system  periplasm | 4-Aminobutanoate [periplasm] + ATP [cytosol] + H2O [cytosol] → 4-Aminobutanoate [cytosol] + ADP [cytosol] + H+ [cytosol] + Phosphate [cytosol] | several | - | k141_292_84 | -
L Alaninylglutamate  LalaLglu  transport via ABC system  periplasm | L-alanine-L-glutamate [periplasm] + ATP [cytosol] + H2O [cytosol] → L-alanine-L-glutamate [cytosol] + ADP [cytosol] + H+ [cytosol] + Phosphate [cytosol] | several | - | k141_327_2 and k141_381_182 and k141_381_184 and k141_381_222 | -
Phenylacetaldehyde transport via ABC system  periplasm | ATP [cytosol] + H2O [cytosol] + Phenylacetaldehyde [periplasm] → ADP [cytosol] + H+ [cytosol] + Phenylacetaldehyde [cytosol] + Phosphate [cytosol] | several | - | k141_292_69 | -
Phenyl ethylamine transport via ABC system  periplasm | ATP [cytosol] + H2O [cytosol] + Phenethylamine [periplasm] → ADP [cytosol] + H+ [cytosol] + Phenethylamine [cytosol] + Phosphate [cytosol] | several | - | k141_292_69 | -
Urea transport via ABC system (periplasm) | ATP [cytosol] + H2O [cytosol] + Urea [periplasm] → ADP [cytosol] + H+ [cytosol] + Phosphate [cytosol] + Urea [cytosol] | several | - | k141_185_8 | -